# De Novo Triacylglycerol Biosynthesis TG(16:0/20:3(8Z,11Z,14Z)/18:4(6Z,9Z,12Z,15Z)) (SMP0159276, PW160945)

Organism: Bos taurus
Category: Metabolite Pathway / Metabolic
Propagated by homology from SMP0032795

## Reactions among these elements
1. Dihydroxyacetone phosphate + NADH => Glycerol 3-phosphate + NAD; catalyst: Glycerol-3-phosphate dehydrogenase [NAD(+)], cytoplasmic (GPD1)
2. LysoPA(16:0/0:0) + Dihomo-γ-Linolenoyl-CoA => Coenzyme A + PA(16:0/20:3(8Z,11Z,14Z)); catalyst: 1-Acyl-sn-glycerol-3-phosphate acyltransferase (AGPAT1)
3. PA(16:0/20:3(8Z,11Z,14Z)) + Water => DG(16:0/20:3(8Z,11Z,14Z)/0:0) + Phosphate; catalyst: Phosphatidate phosphatase
4. DG(16:0/20:3(8Z,11Z,14Z)/0:0) + Stearidonoyl-CoA => TG(16:0/20:3(8Z,11Z,14Z)/18:4(6Z,9Z,12Z,15Z)) + Coenzyme A; catalyst: Diacylglycerol O-acyltransferase

## Proteins
Glycerol-3-phosphate dehydrogenase [NAD(+)], cytoplasmic (GPD1, Q5EA88)

## Metabolites
Coenzyme A; DG(16:0/20:3(8Z,11Z,14Z)/0:0); Dihomo-γ-Linolenoyl-CoA; Dihydroxyacetone phosphate; Glycerol 3-phosphate; Hydrogen Ion; LysoPA(16:0/0:0); NAD; NADH; PA(16:0/20:3(8Z,11Z,14Z)); Phosphate; Stearidonoyl-CoA; TG(16:0/20:3(8Z,11Z,14Z)/18:4(6Z,9Z,12Z,15Z)); Water

## Description
A triglyceride (TG, triacylglycerol, TAG, or triacylglyceride) is an ester derived from glycerol and three fatty acids. Triglycerides are the main constituents of body fat in humans and other animals, as well as vegetable fat. They are also present in the blood to enable the bidirectional transference of adipose fat and blood glucose from the liver, and are a major component of human skin oils. (Wikipedia) De novo biosynthesis of triglycerides is also known as the phosphatidic acid pathway, and it is mainly associated with the liver and adipose tissue. All membrane-localized enzymes are coloured dark green in the image. First, dihydroxyacetone phosphate (or glycerone phosphate) from glycolysis is used by the cytosolic enzyme glycerol-3-phosphate dehydrogenase [NAD(+)] to synthesize sn-glycerol 3-phosphate. Second, the mitochondrial outer membrane enzyme glycerol-3-phosphate acyltransferase esterifies an acyl-group to the sn-1 position of sn-glycerol 3-phosphate to form 1-acyl-sn-glycerol 3-phosphate (lysophosphatidic acid or LPA). The next three steps are localized to the endoplasmic reticulum membrane. The enzyme 1-acyl-sn-glycerol-3-phosphate acyltransferase converts LPA into phosphatidic acid (1,2-diacyl-sn-glycerol 3-phosphate) by esterifying an acyl-group to the sn-2 position of the glycerol backbone. Next, magnesium-dependent phosphatidate phosphatase catalyzes the conversion of phosphatidic acid into diacylglycerol. Last, the enzyme diacylglycerol O-acyltransferase synthesizes triacylglycerol from diacylglycerol and a fatty acyl-CoA.

## References
PMID 16305752, PMID 16276094, PMID 11860120, PMID 19393038, PMID 11827942, PMID 12077321